One subsystem of halo_metacyc_kegg (Halo-GEM), a genome-scale metabolic model of an organism that the file does not name: 5 reactions and 12 genes.

reaction | equation | compartment | EC | gene rule | PMID
L-isoleucine:2-oxoglutarate aminotransferase;branched-chain-amino-acid aminotransferase;isoleucine transaminase | 2-oxoglutarate + L-isoleucine ⇌ (S)-3-methyl-2-oxopentanoate + L-glutamate | system | 2.6.1.42 | TD01GL000683 | -
3-methyl-2-oxopentanoate dehydrogenase;2-keto-3-methyl-valerate dehydrogenase | (S)-3-methyl-2-oxopentanoate + coenzyme A + NAD+ ⇌ 2-methylbutanoyl-CoA + CO2 + NADH | system | 1.2.1.25 | TD01GL000554 or TD01GL001060 | -
2-methylacetoacetyl-coenzyme A reductase;3-hydroxy-2-methylbutyryl-CoA dehydrogenase | (2S,3S)-3-hydroxy-2-methylbutanoyl-CoA + NAD+ ⇌ 2-methylacetoacetyl-CoA + NADH + H+ | system | 1.1.1.178 | TD01GL001303 | -
3-oxoacyl CoA thiolase;2-methylacetoacetyl-CoA thiolase | 2-methylacetoacetyl-CoA + coenzyme A ⇌ acetyl-CoA + propanoyl-CoA | system | 2.3.1.16 | TD01GL001318 or TD01GL001328 or TD01GL000275 | 8487503
tiglyl-CoA hydrase;2-methyl-3-hydroxybutyryl-CoA hydro-lyase | (2S,3S)-3-hydroxy-2-methylbutanoyl-CoA ⇌ (E)-2-methylcrotonoyl-CoA + H2O | system | 4.2.1.17 | TD01GL001327 or TD01GL003529 or TD01GL003625 or TD01GL000569 or TD01GL002194 | -

Genes: TD01GL000683, TD01GL001303, TD01GL000554, TD01GL001060, TD01GL001318, TD01GL001328, TD01GL000275, TD01GL001327, TD01GL003529, TD01GL003625, TD01GL000569, TD01GL002194

Subsystem: L-isoleucine degradation I